A KEGG organism pathway
Organism: Saccharolobus islandicus M.16.4 (Prokaryotes > Archaea > Thermoproteota > Saccharolobus)
Genes are placed on KEGG's reference pathway by orthology. The organism may not use every step.

## Reaction sequence 1
(1) L-Glutamine => Carbamoyl phosphate. 2 ATP + L-Glutamine + HCO3- + H2O <=> 2 ADP + Orthophosphate + L-Glutamate + Carbamoyl phosphate (R00575, EC 6.3.5.5). Catalysed by carbamoyl-phosphate synthase large subunit: M164_1490; carbamoyl-phosphate synthase small subunit: M164_1491.
(2) Carbamoyl phosphate => N-Carbamoyl-L-aspartate. Carbamoyl phosphate + L-Aspartate <=> Orthophosphate + N-Carbamoyl-L-aspartate (R01397, EC 2.1.3.2). Catalysed by aspartate carbamoyltransferase catalytic subunit: M164_1515; aspartate carbamoyltransferase regulatory subunit: M164_1516.
(3) N-Carbamoyl-L-aspartate <=> (S)-Dihydroorotate. (S)-Dihydroorotate + H2O <=> N-Carbamoyl-L-aspartate (R01993, EC 3.5.2.3). Catalysed by dihydroorotase: M164_1518.
(4) (S)-Dihydroorotate <=> Orotate. (S)-Dihydroorotate + Fumarate <=> Orotate + Succinate (R01867, EC 1.3.98.1). Catalysed by dihydroorotate dehydrogenase (fumarate): M164_1519.
(5) Orotate + 5-Phospho-alpha-D-ribose 1-diphosphate <=> Orotidine 5'-phosphate. Orotidine 5'-phosphate + Diphosphate <=> Orotate + 5-Phospho-alpha-D-ribose 1-diphosphate (R01870, EC 2.4.2.10). Catalysed by orotate phosphoribosyltransferase: M164_1514.
(6) Orotidine 5'-phosphate => UMP. Orotidine 5'-phosphate <=> UMP + CO2 (R00965, EC 4.1.1.23). Catalysed by orotidine-5'-phosphate decarboxylase: M164_1513.

## Reaction sequence 2
(1) UMP <=> UDP. ATP + UMP <=> ADP + UDP (R00158, EC 2.7.4.22). Catalysed by uridylate kinase: M164_1231.
(2) UDP <=> UTP. ATP + UDP <=> ADP + UTP (R00156, EC 2.7.4.6). Catalysed by nucleoside-diphosphate kinase: M164_1915.
(3) UTP => CTP. ATP + UTP + Ammonia <=> ADP + Orthophosphate + CTP (R00571, EC 6.3.4.2). Catalysed by CTP synthase: M164_1940. Alternatively: ATP + UTP + L-Glutamine + H2O <=> ADP + Orthophosphate + CTP + L-Glutamate (R00573, EC 6.3.4.2). Catalysed by CTP synthase: M164_1940.
(4) CTP <=> CDP. ATP + CDP <=> ADP + CTP (R00570, EC 2.7.4.6). Catalysed by nucleoside-diphosphate kinase: M164_1915.

## Reaction sequence 3
(1) ADP => dADP. dADP + Thioredoxin disulfide + H2O <=> Thioredoxin + ADP (R02017, EC 1.17.4.1). Catalysed by ribonucleoside-diphosphate reductase alpha chain: M164_1277; ribonucleoside-diphosphate reductase beta chain: M164_0307.
(2) dADP => dATP. ATP + dADP <=> ADP + dATP (R01137, EC 2.7.4.6). Catalysed by nucleoside-diphosphate kinase: M164_1915.
(3) New starting compound: GDP => dGDP. dGDP + Thioredoxin disulfide + H2O <=> GDP + Thioredoxin (R02019, EC 1.17.4.1). Catalysed by ribonucleoside-diphosphate reductase alpha chain: M164_1277; ribonucleoside-diphosphate reductase beta chain: M164_0307.
(4) dGDP => dGTP. ATP + dGDP <=> ADP + dGTP (R01857, EC 2.7.4.6). Catalysed by nucleoside-diphosphate kinase: M164_1915.
(5) New starting compound: CDP => dCDP. dCDP + Thioredoxin disulfide + H2O <=> Thioredoxin + CDP (R02024, EC 1.17.4.1). Catalysed by ribonucleoside-diphosphate reductase alpha chain: M164_1277; ribonucleoside-diphosphate reductase beta chain: M164_0307.
(6) dCDP <=> dCTP. ATP + dCDP <=> ADP + dCTP (R02326, EC 2.7.4.6). Catalysed by nucleoside-diphosphate kinase: M164_1915.
(7) New starting compound: UDP => dUDP. dUDP + Thioredoxin disulfide + H2O <=> Thioredoxin + UDP (R02018, EC 1.17.4.1). Catalysed by ribonucleoside-diphosphate reductase alpha chain: M164_1277; ribonucleoside-diphosphate reductase beta chain: M164_0307.
(8) dUDP <=> dUTP. ATP + dUDP <=> ADP + dUTP (R02331, EC 2.7.4.6). Catalysed by nucleoside-diphosphate kinase: M164_1915.

## Reaction sequence 4 (genes listed for only part of it)
(1) UDP => dUDP. Reaction R02018 (M164_1277, M164_0307), as in step 7 of reaction sequence 3.
(2) dUDP <=> dUTP. Reaction R02331 (M164_1915), as in step 8 of reaction sequence 3.
(3) dUTP => dUMP. Reaction R02100. No gene is listed for this step.
(4) dUMP => dTMP. 5,10-Methylenetetrahydrofolate + dUMP + NADPH + H+ <=> Tetrahydrofolate + dTMP + NADP+ (R06613, EC 2.1.1.148). Catalysed by thymidylate synthase (FAD): M164_1828.
(5) dTMP => dTDP. ATP + dTMP <=> ADP + dTDP (R02094, EC 2.7.4.9). Catalysed by dTMP kinase: M164_1352, M164_0390, M164_0391.
(6) dTDP <=> dTTP. ATP + dTDP <=> ADP + dTTP (R02093, EC 2.7.4.6). Catalysed by nucleoside-diphosphate kinase: M164_1915.

## Further reactions
* 3-Ureidopropionate => beta-Alanine. 3-Ureidopropionate + H2O <=> beta-Alanine + CO2 + Ammonia (R00905, EC 3.5.1.6). Catalysed by beta-ureidopropionase / N-carbamoyl-L-amino-acid hydrolase: M164_2582.
* (R)-3-Ureidoisobutyrate => (R)-3-Amino-2-methylpropanoate. (R)-3-Ureidoisobutyrate + H2O <=> (R)-3-Amino-2-methylpropanoate + CO2 + Ammonia (R04666, EC 3.5.1.6). Catalysed by beta-ureidopropionase / N-carbamoyl-L-amino-acid hydrolase: M164_2582.
* Uracil => UMP. UMP + Diphosphate <=> Uracil + 5-Phospho-alpha-D-ribose 1-diphosphate (R00966, EC 2.4.2.9). Catalysed by uracil phosphoribosyltransferase: M164_1912.
* dUMP => dUDP. ATP + dUMP <=> ADP + dUDP (R02098, EC 2.7.4.9). Catalysed by dTMP kinase: M164_1352, M164_0390, M164_0391.
* Cytosine => Uracil. Cytosine + H2O <=> Uracil + Ammonia (R00974, EC 3.5.4.1). Catalysed by cytosine/creatinine deaminase: M164_2538.
* CMP <=> CDP. ATP + CMP <=> ADP + CDP (R00512, EC 2.7.4.25). Catalysed by CMP/dCMP kinase: M164_1441.
* dCMP <=> dCDP. ATP + dCMP <=> ADP + dCDP (R01665, EC 2.7.4.25). Catalysed by CMP/dCMP kinase: M164_1441.
* 2'-Deoxy-5-hydroxymethylcytidine-5'-diphosphate => 2'-Deoxy-5-hydroxymethylcytidine-5'-triphosphate. 2'-Deoxy-5-hydroxymethylcytidine-5'-diphosphate + ATP <=> 2'-Deoxy-5-hydroxymethylcytidine-5'-triphosphate + ADP (R00139, EC 2.7.4.6). Catalysed by nucleoside-diphosphate kinase: M164_1915.
* dCTP => dUTP. dCTP + H2O <=> dUTP + Ammonia (R02325, EC 3.5.4.13). Catalysed by dCTP deaminase: M164_1952, M164_2404.
* 5-Methylcytosine => Thymine. 5-Methylcytosine + H2O <=> Thymine + Ammonia (R01411, EC 3.5.4.1). Catalysed by cytosine/creatinine deaminase: M164_2538.

The pathway described above: Pyrimidine metabolism - Saccharolobus islandicus M.16.4
KEGG pathway sid00240
Class: Metabolism > Nucleotide metabolism

## Modules complete in this genome
* De novo pyrimidine biosynthesis, glutamine (+ PRPP) => UMP (M00051)
* Pyrimidine ribonucleotide biosynthesis, UMP => UDP/UTP,CDP/CTP (M00052)
* Deoxyribonucleotide biosynthesis, ADP/GDP/CDP/UDP => dATP/dGTP/dCTP/dUTP (M00053)
